Folate metabolism in Enterococcus faecalis B1874
Subsystem of AGORA2 Enterococcus faecalis B1874, a genome-scale metabolic model of Enterococcus faecalis B1874, version 2.01. It holds 22 reactions and 17 genes.

- chorismate + L-glutamine -> 4-amino-4-deoxychorismate + L-glutamate in the cytosol. 4-amino-4-deoxychorismate synthase (EC 2.6.1.85), no gene assigned.
- 4-amino-4-deoxychorismate -> 4-Aminobenzoate + H+ + Pyruvate in the cytosol. 4-aminobenzoate synthase (EC 4.1.3.38), no gene assigned.
- 2-Amino-4-hydroxy-6-hydroxymethyl-7,8-dihydropteridine + 4-Aminobenzoate -> Dihydropteroate + H2O in the cytosol. dihydropteroate synthase (EC 2.5.1.15), encoded by S9O_RS19690.
- ATP + Dihydropteroate + L-glutamate -> ADP + 7,8-Dihydrofolate + H+ + phosphate in the cytosol. dihydrofolate synthase (EC 6.3.2.12), encoded by 1157353.3.2692_11_19.peg.
- 7,8-Dihydrofolate + NADP+ <-> Folate + NADPH in the cytosol. dihydrofolate reductase (EC 1.5.1.3), encoded by S9O_RS20490 or S9O_RS11825.
- 7,8-Dihydrofolate + H+ + NADPH <-> NADP+ + 5,6,7,8-Tetrahydrofolate in the cytosol. Dihydrofolate Reductase (EC 1.5.1.3), encoded by 1157353.3.1510_12.peg or 1157353.3.283_12.peg or 1157353.3.3273_12.peg.
- ATP + L-glutamate + 5,6,7,8-Tetrahydrofolate -> ADP + H+ + phosphate + Tetrahydrofolyl-[Glu](2) in the cytosol. TetrahydrofolateL-glutamate gamma-ligase (ADP-forming) (EC 6.3.2.17), encoded by 1157353.3.2692_11_19.peg.
- ATP + Formate + 5,6,7,8-Tetrahydrofolate -> 10-Formyltetrahydrofolate + ADP + phosphate in the cytosol. Formate-Tetrahydrofolate Ligase (EC 6.3.2.17), encoded by S9O_RS12525.
- 10-Formyltetrahydrofolate + ATP + 4 L-glutamate -> 10-formyltetrahydrofolate-[Glu](5) + ADP + 3 H2O + H+ + phosphate in the cytosol. Folylpolyglutamate Synthetase (10Fthf) (EC 6.3.2.17), encoded by S9O_RS17810 and S9O_RS17810.
- H2O + 5,10-Methenyltetrahydrofolate <-> 10-Formyltetrahydrofolate + H+ in the cytosol. Methenyltetrahydrofolate Cyclohydrolase (EC 3.5.4.9), encoded by S9O_RS12525 or (S9O_RS08845 and S9O_RS08845).
- 2-Amino-4-hydroxy-6-hydroxymethyl-7,8-dihydropteridine diphosphate + 4-Aminobenzoate -> Dihydropteroate + Diphosphate in the cytosol. dihydropteroate synthase (EC 2.5.1.15), encoded by 1157353.3.3064.peg.
- 7,8-dihydroneopterin 3-triphosphate(4-) + 3 H2O -> Dihydroneopterin + 2 H+ + 3 phosphate in the cytosol. alkaline phosphatase (Dihydroneopterin) (EC 3.1.3.1), encoded by S9O_RS18355.
- Dihydroneopterin -> 2-Amino-4-hydroxy-6-hydroxymethyl-7,8-dihydropteridine + glycolaldehyde in the cytosol. dihydroneopterin aldolase (EC 4.1.2.25), encoded by 1157353.3.3068_7.peg.
- 2-Amino-4-hydroxy-6-hydroxymethyl-7,8-dihydropteridine + ATP -> 2-Amino-4-hydroxy-6-hydroxymethyl-7,8-dihydropteridine diphosphate + AMP + H+ in the cytosol. 2-amino-4-hydroxy-6-hydroxymethyldihydropteridine diphosphokinase (EC 2.7.6.3), encoded by 1157353.3.3067.peg.
- meso-2,6-Diaminoheptanedioate + H2O + NADP+ <-> H+ + L-2-Amino-6-oxopimelate + NADPH + Ammonium in the cytosol. Meso-diaminopimelate D-dehydrogenase (EC 1.4.1.16), encoded by 1157353.3.1442.peg.
- 5-formyltetrahydrofolate(2-) + ATP -> ADP + 5,10-Methenyltetrahydrofolate + phosphate in the cytosol. 5-Formethyltetrahydrofolate Cyclo-Ligase (EC 6.3.3.2), encoded by S9O_RS17150.
- 5,10-Methylenetetrahydrofolate + NADP+ <-> 5,10-Methenyltetrahydrofolate + NADPH in the cytosol. Methylenetetrahydrofolate Dehydrogenase (NADP) (EC 1.5.1.5), encoded by S9O_RS08845 and S9O_RS08845.
- 5-Methyltetrahydrofolate + NADP+ <-> 2 H+ + 5,10-Methylenetetrahydrofolate + NADPH in the cytosol. methylenetetrahydrofolate reductase NADPH2 (EC 1.5.1.20), no gene assigned.
- GTP + H2O -> Formamidopyrimidine nucleoside triphosphate in the cytosol. GTP 7, 8-8, 9-Dihydrolase (EC 3.5.4.16), encoded by S9O_RS19700.
- Formamidopyrimidine nucleoside triphosphate + H2O -> 2,5-Diaminopyrimidine nucleoside triphosphate + Formate + H+ in the cytosol. Formamidopyrimidine Nucleoside Triphosphate 7, 8-8, 9-Dihydrolase (EC 3.5.4.16), encoded by S9O_RS19700.
- 2,5-Diaminopyrimidine nucleoside triphosphate -> 2,5-Diamino-6-(5-triphosphoryl-3,4-trihydroxy-2-oxopentyl)- amino-4-oxopyrimidine in the cytosol. GTP 7, 8-8, 9-Dihydrolase (EC 3.5.4.16), encoded by S9O_RS19700.
- 7,8-dihydroneopterin 3-triphosphate(4-) + H2O -> 2,5-Diamino-6-(5-triphosphoryl-3,4-trihydroxy-2-oxopentyl)- amino-4-oxopyrimidine in the cytosol. 2-Amino-4-Hydroxy-6- (Erythro-1, 2, 3-Trihydroxypropyl) Dihydropteridine Triphosphate 7, 8-8, 9-Dihydrolase (EC 3.5.4.16), encoded by S9O_RS19700.

Genes: S9O_RS18355, 1157353.3.1442.peg, S9O_RS20490, S9O_RS11825, 1157353.3.1510_12.peg, 1157353.3.283_12.peg, 1157353.3.3273_12.peg, 1157353.3.2692_11_19.peg, 1157353.3.3068_7.peg, S9O_RS19690, 1157353.3.3064.peg, S9O_RS17810, S9O_RS17150, S9O_RS12525, 1157353.3.3067.peg, S9O_RS08845, S9O_RS19700